Gut microbiome atlas model msp_0573: Aminobenzoate degradation
Organism: Eggerthella lenta (metagenomic species pangenome msp_0573)
4 reactions.
The model file names no subsystems; reactions are grouped by the subsystem or pathway that their identifiers have in BiGG, VMH, KEGG or MetaCyc, so a group may be only a fragment of its pathway.

1. anthranilyl-CoA,NADH:oxygen oxidoreductase (de-aromatizing) (rxn02808), EC 1.14.13.40
   2 NADH + O2 + 2 H+ + Anthranilyl-CoA -> H2O + 2 NAD + 2-Amino-5-oxo-cyclohex-1-enecarboxy-CoA  (cytosol)

2. anthranilyl-CoA,NADH:oxygen oxidoreductase (de-aromatizing) (rxn02809), EC 1.14.13.40
   2 NADPH + O2 + 2 H+ + Anthranilyl-CoA -> H2O + 2 NADP + 2-Amino-5-oxo-cyclohex-1-enecarboxy-CoA  (cytosol)

3. NADPH:p-benzoquinone oxidoreductase (rxn03558), EC 1.6.5.6, 1.6.5.2
   NADPH + H+ + Chinone -> NADP + Quinol  (cytosol)

4. Acylamide aminohydrolase (rxn03869), EC 3.5.1.4
   H2O + Benzamide -> NH3 + Benzoate  (cytosol)